Cardiolipin Biosynthesis CL(i-12:0/i-18:0/i-15:0/a-13:0)[rac] (PW481030)

Organism: Homo sapiens
Category: Metabolic

Reactions among these elements
1. Dihydroxyacetone phosphate + NADH => Glycerol 3-phosphate + NAD; enzyme: Glycerol-3-phosphate dehydrogenase [NAD(+)], cytoplasmic (GPD1)
2. Isododecanoyl-CoA + Glycerol 3-phosphate => Coenzyme A + LysoPA(i-12:0/0:0); enzyme: Glycerol-3-phosphate acyltransferase (GPAM)
3. LysoPA(i-12:0/0:0) + Isooctadecanoyl-CoA => PA(i-12:0/i-18:0) + Coenzyme A; enzyme: 1-Acyl-sn-glycerol-3-phosphate acyltransferase epsilon (AGPAT5)
4. Cytidine triphosphate + PA(i-12:0/i-18:0) => Pyrophosphate + CDP-DG(i-12:0/i-18:0); enzyme: Phosphatidate cytidylyltransferase 2 (CDS2)
5. CDP-DG(i-12:0/i-18:0) + Glycerol 3-phosphate => PGP(i-12:0/i-18:0) + Cytidine monophosphate; enzyme: CDP-diacylglycerol--glycerol-3-phosphate 3-phosphatidyltransferase, mitochondrial (PGS1)

Proteins
Glycerol-3-phosphate dehydrogenase [NAD(+)], cytoplasmic (GPD1, P21695); 1-Acyl-sn-glycerol-3-phosphate acyltransferase epsilon (AGPAT5, Q9NUQ2); Phosphatidate cytidylyltransferase 2 (CDS2, O95674); CDP-diacylglycerol--glycerol-3-phosphate 3-phosphatidyltransferase, mitochondrial (PGS1, Q32NB8); Phosphatidylglycerophosphatase and protein-tyrosine phosphatase 1 (PTPMT1, Q8WUK0); Cardiolipin synthase (CRLS1, Q9UJA2); Glycerol-3-phosphate acyltransferase

Genes in the diagram
GPAM

Metabolites
CDP-DG(i-12:0/i-18:0); CDP-DG(i-15:0/a-13:0); Coenzyme A; Cytidine monophosphate; Cytidine triphosphate; Dihydroxyacetone phosphate; Glycerol 3-phosphate; Hydrogen Ion; Isododecanoyl-CoA; Isooctadecanoyl-CoA; LysoPA(i-12:0/0:0); NAD; NADH; PA(i-12:0/i-18:0); PG(16:0/16:0); PGP(i-12:0/i-18:0); Phosphate; Pyrophosphate; Water

Description
Cardiolipin (CL) is an important component of the inner mitochondrial membrane where it constitutes about 20% of the total lipid composition. It is essential for the optimal function of numerous enzymes that are involved in mitochondrial energy metabolism (Wikipedia). Cardiolipin biosynthesis occurs mainly in the mitochondria, but there also exists an alternative synthesis route for CDP-diacylglycerol that takes place in the endoplasmic reticulum. This second route may supplement this pathway. All membrane-localized enzymes are coloured dark green in the image. First, dihydroxyacetone phosphate (or glycerone phosphate) from glycolysis is used by the cytosolic enzyme glycerol-3-phosphate dehydrogenase [NAD(+)] to synthesize sn-glycerol 3-phosphate. Second, the mitochondrial outer membrane enzyme glycerol-3-phosphate acyltransferase esterifies an acyl-group to the sn-1 position of sn-glycerol 3-phosphate to form 1-acyl-sn-glycerol 3-phosphate (lysophosphatidic acid or LPA). Third, the enzyme 1-acyl-sn-glycerol-3-phosphate acyltransferase converts LPA into phosphatidic acid (PA or 1,2-diacyl-sn-glycerol 3-phosphate) by esterifying an acyl-group to the sn-2 position of the glycerol backbone. PA is then transferred to the inner mitochondrial membrane to continue cardiolipin synthesis. Fourth, magnesium-dependent phosphatidate cytidylyltransferase catalyzes the conversion of PA into CDP-diacylglycerol. Fifth, CDP-diacylglycerol--glycerol-3-phosphate 3-phosphatidyltransferase synthesizes phosphatidylglycerophosphate (PGP). Sixth, phosphatidylglycerophosphatase and protein-tyrosine phosphatase dephosphorylates PGP to form phosphatidylglycerol (PG). Last, cardiolipin synthase catalyzes the synthesis of cardiolipin by transferring a phosphatidyl group from a second CDP-diacylglycerol to PG. It requires a divalent metal cation cofactor.

References
PMID 16678169, PMID 21173190, PMID 22409430, PMID 18238778, PMID 16460752